Nicotinate and nicotinamide metabolism in an organism or community that the file does not name
Subsystem of bin20.fa_assembly.RAST.mdl (vicru93/Community-scale-metabolic-modelling-in-AD), a genome-scale metabolic model of an organism or community that the file does not name. It holds 10 reactions and 9 genes.
The model file names no subsystems; reactions are grouped by the subsystem or pathway that their identifiers have in BiGG, VMH, KEGG or MetaCyc, so a group may be only a fragment of its pathway.

reaction | equation | compartment | EC | gene rule | PMID
rxn01646_c0: N-Ribosylnicotinamide:orthophosphate ribosyltransferase | Phosphate + N-Ribosylnicotinamide <=> H+ + Nicotinamide + Ribose 1-phosphate | cytosol | 2.4.2.1 | bin20.fa_assembly.RAST.CDS.350 and bin20.fa_assembly.RAST.CDS.350_mRNA | -
rxn00938_c0: Nicotinamide amidohydrolase | H2O + Nicotinamide => NH3 + Niacin | cytosol | 3.5.1.4, 3.5.1.19 | bin20.fa_assembly.RAST.CDS.1191 and bin20.fa_assembly.RAST.CDS.1191_mRNA | -
rxn08981_c0: nicotinic acid mononucleotide pyrophosphorylase | H2O + ATP + PRPP + Niacin => ADP + Phosphate + PPi + H+ + Nicotinate ribonucleotide | cytosol | 6.3.4.21, 2.4.2.11 | bin20.fa_assembly.RAST.CDS.1190 and bin20.fa_assembly.RAST.CDS.1190_mRNA | -
rxn02155_c0: ATP:nicotinamide-nucleotide adenylyltransferase | ATP + Nicotinate ribonucleotide <=> PPi + Deamido-NAD | cytosol | 2.7.7.18, 2.7.7.1 | bin20.fa_assembly.RAST.CDS.1186 and bin20.fa_assembly.RAST.CDS.1186_mRNA | -
rxn00190_c0: Deamido-NAD+:L-glutamine amido-ligase (AMP-forming) | H2O + ATP + L-Glutamine + Deamido-NAD => NAD + PPi + AMP + L-Glutamate + 2 H+ | cytosol | 6.3.5.1 | bin20.fa_assembly.RAST.CDS.1188 | -
rxn00138_c0: deamido-NAD+:ammonia ligase (AMP-forming) | ATP + NH3 + Deamido-NAD => NAD + PPi + AMP + 2 H+ | cytosol | 6.3.1.5, 6.3.5.1 | bin20.fa_assembly.RAST.CDS.1188 | -
rxn01265_c0: Nicotinate D-ribonucleotide:diphosphate phosphoribosyltransferase | PPi + Nicotinate ribonucleotide <=> PRPP + Niacin | cytosol | 2.4.2.11 | bin20.fa_assembly.RAST.CDS.1190 and bin20.fa_assembly.RAST.CDS.1190_mRNA | -
rxn01647_c0: Nicotinate D-ribonucleoside:orthophosphate ribosyltransferase | Phosphate + Nicotinate D-ribonucleoside <=> H+ + Niacin + Ribose 1-phosphate | cytosol | 2.4.2.1 | bin20.fa_assembly.RAST.CDS.350 and bin20.fa_assembly.RAST.CDS.350_mRNA | -
rxn00105_c0: ATP:nicotinamide-nucleotide adenylyltransferase | ATP + Nicotinamide ribonucleotide => NAD + PPi | cytosol | 2.7.7.18, 2.7.7.1 | bin20.fa_assembly.RAST.CDS.1186 and bin20.fa_assembly.RAST.CDS.1186_mRNA | -
rxn05119_c0: L-aspartate:NAD+ oxidoreductase (deaminating) | NAD + L-Aspartate => NADH + 2 H+ + Iminoaspartate | cytosol | 1.4.1.21 | - | -